# Metabolic pathways - Phocaeicola dorei HS1_L_3_B_079 (part 2 of 6)
KEGG pathway bdh01100
Organism: Phocaeicola dorei HS1_L_3_B_079 (Prokaryotes > Bacteria > Bacteroidota > Phocaeicola)
The steps and any description are KEGG's general ones. This genome's genes are matched to them by orthology.

Riboflavin biosynthesis, plants and bacteria, GTP => riboflavin/FMN/FAD (module M00125, complete in this genome):
Step 9: FMN <=> FAD. ATP + FMN <=> Diphosphate + FAD (R00161, EC 2.7.7.2). Catalysed by riboflavin kinase / FMN adenylyltransferase: GV66_05040.

Lysine biosynthesis, DAP aminotransferase pathway, aspartate => lysine (module M00527, complete in this genome):
Step 1: L-Aspartate <=> 4-Phospho-L-aspartate. ATP + L-Aspartate <=> ADP + 4-Phospho-L-aspartate (R00480, EC 2.7.2.4). Catalysed by aspartate kinase: GV66_17590, GV66_20555; bifunctional aspartokinase / homoserine dehydrogenase 1: GV66_10565.
Step 2: 4-Phospho-L-aspartate <=> L-Aspartate 4-semialdehyde. L-Aspartate 4-semialdehyde + Orthophosphate + NADP+ <=> 4-Phospho-L-aspartate + NADPH + H+ (R02291, EC 1.2.1.11). Catalysed by aspartate-semialdehyde dehydrogenase: GV66_01190.
Step 3: L-Aspartate 4-semialdehyde <=> (2S,4S)-4-Hydroxy-2,3,4,5-tetrahydrodipicolinate. L-Aspartate 4-semialdehyde + Pyruvate <=> (2S,4S)-4-Hydroxy-2,3,4,5-tetrahydrodipicolinate + H2O (R10147, EC 4.3.3.7). Catalysed by 4-hydroxy-tetrahydrodipicolinate synthase: GV66_17815.
Step 4: (2S,4S)-4-Hydroxy-2,3,4,5-tetrahydrodipicolinate <=> 2,3,4,5-Tetrahydrodipicolinate. 2,3,4,5-Tetrahydrodipicolinate + NAD+ + H2O <=> (2S,4S)-4-Hydroxy-2,3,4,5-tetrahydrodipicolinate + NADH + H+ (R04198, EC 1.17.1.8). Catalysed by 4-hydroxy-tetrahydrodipicolinate reductase: GV66_05270. Alternatively: 2,3,4,5-Tetrahydrodipicolinate + NADP+ + H2O <=> (2S,4S)-4-Hydroxy-2,3,4,5-tetrahydrodipicolinate + NADPH + H+ (R04199, EC 1.17.1.8). Catalysed by 4-hydroxy-tetrahydrodipicolinate reductase: GV66_05270.
Step 5: 2,3,4,5-Tetrahydrodipicolinate <=> LL-2,6-Diaminoheptanedioate. LL-2,6-Diaminoheptanedioate + 2-Oxoglutarate <=> 2,3,4,5-Tetrahydrodipicolinate + L-Glutamate + H2O (R07613, EC 2.6.1.83). Catalysed by LL-diaminopimelate aminotransferase: GV66_10635, GV66_15230.
Step 6: LL-2,6-Diaminoheptanedioate <=> meso-2,6-Diaminoheptanedioate (R02735, EC 5.1.1.7). Catalysed by diaminopimelate epimerase: GV66_15235.
Step 7: meso-2,6-Diaminoheptanedioate <=> L-Lysine. meso-2,6-Diaminoheptanedioate <=> L-Lysine + CO2 (R00451, EC 4.1.1.20). Catalysed by diaminopimelate decarboxylase: GV66_20560, GV66_21485.

Deoxyribonucleotide biosynthesis, ADP/GDP/CDP/UDP => dATP/dGTP/dCTP/dUTP (module M00053, complete in this genome):
Step 1: ADP <=> dADP. dADP + Thioredoxin disulfide + H2O <=> Thioredoxin + ADP (R02017, EC 1.17.4.1). Catalysed by ribonucleoside-diphosphate reductase alpha chain: GV66_00015, GV66_16940; ribonucleoside-diphosphate reductase beta chain: GV66_16935.
Step 2: dADP <=> dATP. ATP + dADP <=> ADP + dATP (R01137, EC 2.7.4.6). Catalysed by nucleoside-diphosphate kinase: GV66_02555.
Step 3: New starting compound: GDP <=> dGDP. dGDP + Thioredoxin disulfide + H2O <=> GDP + Thioredoxin (R02019, EC 1.17.4.1). Catalysed by ribonucleoside-diphosphate reductase alpha chain: GV66_00015, GV66_16940; ribonucleoside-diphosphate reductase beta chain: GV66_16935.
Step 4: dGDP <=> dGTP. ATP + dGDP <=> ADP + dGTP (R01857, EC 2.7.4.6). Catalysed by nucleoside-diphosphate kinase: GV66_02555.
Step 5: New starting compound: CDP <=> dCDP. dCDP + Thioredoxin disulfide + H2O <=> Thioredoxin + CDP (R02024, EC 1.17.4.1). Catalysed by ribonucleoside-diphosphate reductase alpha chain: GV66_00015, GV66_16940; ribonucleoside-diphosphate reductase beta chain: GV66_16935.
Step 6: dCDP <=> dCTP. ATP + dCDP <=> ADP + dCTP (R02326, EC 2.7.4.6). Catalysed by nucleoside-diphosphate kinase: GV66_02555.
Step 7: New starting compound: UDP <=> dUDP. dUDP + Thioredoxin disulfide + H2O <=> Thioredoxin + UDP (R02018, EC 1.17.4.1). Catalysed by ribonucleoside-diphosphate reductase alpha chain: GV66_00015, GV66_16940; ribonucleoside-diphosphate reductase beta chain: GV66_16935.
Step 8: dUDP <=> dUTP. ATP + dUDP <=> ADP + dUTP (R02331, EC 2.7.4.6). Catalysed by nucleoside-diphosphate kinase: GV66_02555.

Gluconeogenesis, oxaloacetate => fructose-6P (module M00003, complete in this genome):
Step 1: Oxaloacetate <=> Phosphoenolpyruvate. ATP + Oxaloacetate <=> ADP + Phosphoenolpyruvate + CO2 (R00341, EC 4.1.1.49). Catalysed by phosphoenolpyruvate carboxykinase (ATP): GV66_07315.
Step 2: Phosphoenolpyruvate <=> 2-Phospho-D-glycerate. Reaction R00658 (eno), as in step 9 of module M00001.
Step 3: 2-Phospho-D-glycerate <=> 3-Phospho-D-glycerate. Reaction R01518 (gpmA, GV66_04565, GV66_10570), as in step 8 of module M00001.
Step 4: 3-Phospho-D-glycerate <=> 3-Phospho-D-glyceroyl phosphate. Reaction R01512 (pgk), as in step 7 of module M00001.
Step 5: 3-Phospho-D-glyceroyl phosphate <=> D-Glyceraldehyde 3-phosphate. Reaction R01061 (GV66_18595), as in step 6 of module M00001.
Step 6: D-Glyceraldehyde 3-phosphate <=> Glycerone phosphate. Reaction R01015 (GV66_02535), as in step 5 of module M00001.
Step 7: Glycerone phosphate + D-Glyceraldehyde 3-phosphate <=> D-Fructose 1,6-bisphosphate. Reaction R01068 (GV66_08655, GV66_09675, GV66_13105), as in step 4 of module M00001.
Step 8: D-Fructose 1,6-bisphosphate <=> D-Fructose 6-phosphate. D-Fructose 1,6-bisphosphate + H2O <=> D-Fructose 6-phosphate + Orthophosphate (R00762, EC 3.1.3.11). Catalysed by fructose-1,6-bisphosphatase III: GV66_15490.

PreQ1 biosynthesis, GTP => 7-Aminomethyl-7-deazaguanine (module M00988, complete in this genome):
Step 1: GTP <=> Formamidopyrimidine nucleoside triphosphate. Reaction R00428 (GV66_02525), as in step 1 of module M00126.
Step 2: Formamidopyrimidine nucleoside triphosphate <=> 2,5-Diaminopyrimidine nucleoside triphosphate. Reaction R05046 (GV66_02525), as in step 2 of module M00126.
Step 3: 2,5-Diaminopyrimidine nucleoside triphosphate <=> 2,5-Diamino-6-(5'-triphosphoryl-3',4'-trihydroxy-2'-oxopentyl)-amino-4-oxopyrimidine. Reaction R05048 (GV66_02525), as in step 3 of module M00126.
Step 4: 2,5-Diamino-6-(5'-triphosphoryl-3',4'-trihydroxy-2'-oxopentyl)-amino-4-oxopyrimidine <=> 7,8-Dihydroneopterin 3'-triphosphate. Reaction R04639 (GV66_02525), as in step 4 of module M00126.
Step 5: 7,8-Dihydroneopterin 3'-triphosphate <=> 6-Carboxy-5,6,7,8-tetrahydropterin. 7,8-Dihydroneopterin 3'-triphosphate + H2O <=> 6-Carboxy-5,6,7,8-tetrahydropterin + Acetaldehyde + Triphosphate (R09959, EC 4.1.2.50). Catalysed by 6-pyruvoyltetrahydropterin/6-carboxytetrahydropterin synthase: GV66_10725.
Step 6: 6-Carboxy-5,6,7,8-tetrahydropterin <=> 7-Carboxy-7-carbaguanine. 6-Carboxy-5,6,7,8-tetrahydropterin <=> 7-Carboxy-7-carbaguanine + Ammonia (R10002, EC 4.3.99.3). Catalysed by 7-carboxy-7-deazaguanine synthase: GV66_10730.
Step 7: 7-Carboxy-7-carbaguanine <=> 7-Cyano-7-carbaguanine. 2 ATP + Ammonia + 7-Carboxy-7-carbaguanine <=> 2 AMP + 2 Diphosphate + 7-Cyano-7-carbaguanine (R09978, EC 6.3.4.20). Catalysed by 7-cyano-7-deazaguanine synthase: GV66_11740.
Step 8: 7-Cyano-7-carbaguanine <=> 7-Aminomethyl-7-carbaguanine. 7-Aminomethyl-7-carbaguanine + 2 NADP+ <=> 7-Cyano-7-carbaguanine + 2 NADPH + 2 H+ (R07605, EC 1.7.1.13). Catalysed by 7-cyano-7-deazaguanine reductase: GV66_11745.

De novo pyrimidine biosynthesis, glutamine (+ PRPP) => UMP (module M00051, complete in this genome):
Step 1: L-Glutamine <=> Carbamoyl phosphate. 2 ATP + L-Glutamine + HCO3- + H2O <=> 2 ADP + Orthophosphate + L-Glutamate + Carbamoyl phosphate (R00575, EC 6.3.5.5). Catalysed by carbamoyl-phosphate synthase large subunit: GV66_02300, GV66_21265, GV66_21480; carbamoyl-phosphate synthase small subunit: GV66_21270.
Step 2: Carbamoyl phosphate <=> N-Carbamoyl-L-aspartate. Carbamoyl phosphate + L-Aspartate <=> Orthophosphate + N-Carbamoyl-L-aspartate (R01397, EC 2.1.3.2). Catalysed by aspartate carbamoyltransferase catalytic subunit: GV66_17985; aspartate carbamoyltransferase regulatory subunit: GV66_17990.
Step 3: N-Carbamoyl-L-aspartate <=> (S)-Dihydroorotate. (S)-Dihydroorotate + H2O <=> N-Carbamoyl-L-aspartate (R01993, EC 3.5.2.3). Catalysed by dihydroorotase: GV66_11805.
Step 4: (S)-Dihydroorotate <=> Orotate. (S)-Dihydroorotate + Fumarate <=> Orotate + Succinate (R01867, EC 1.3.98.1). Catalysed by dihydroorotate dehydrogenase (fumarate): GV66_20615. Alternatively: (S)-Dihydroorotate + NAD+ <=> Orotate + H+ + NADH (R01869, EC 1.3.1.14). Catalysed by dihydroorotate dehydrogenase electron transfer subunit: GV66_17835; dihydroorotate dehydrogenase (NAD+) catalytic subunit: GV66_17830.
Step 5: Orotate + 5-Phospho-alpha-D-ribose 1-diphosphate <=> Orotidine 5'-phosphate. Orotidine 5'-phosphate + Diphosphate <=> Orotate + 5-Phospho-alpha-D-ribose 1-diphosphate (R01870, EC 2.4.2.10). Catalysed by orotate phosphoribosyltransferase: GV66_07620.
Step 6: Orotidine 5'-phosphate <=> UMP. Orotidine 5'-phosphate <=> UMP + CO2 (R00965, EC 4.1.1.23). Catalysed by orotidine-5'-phosphate decarboxylase: GV66_00535.

Citrate cycle, first carbon oxidation, oxaloacetate => 2-oxoglutarate (module M00010, complete in this genome):
Step 1: Oxaloacetate + Acetyl-CoA <=> Citrate. Citrate + CoA <=> Acetyl-CoA + H2O + Oxaloacetate (R00351, EC 2.3.3.5). Catalysed by 2-methylcitrate synthase: GV66_10090.
Step 2: Citrate <=> Isocitrate. Citrate <=> cis-Aconitate + H2O (R01325, EC 4.2.1.3). Catalysed by aconitate hydratase A / 2-methylisocitrate dehydratase: GV66_10080. Then: Isocitrate <=> cis-Aconitate + H2O (R01900, EC 4.2.1.3). Catalysed by aconitate hydratase A / 2-methylisocitrate dehydratase: GV66_10080. Alternatively: Citrate <=> Isocitrate (R01324, EC 4.2.1.3). Catalysed by aconitate hydratase A / 2-methylisocitrate dehydratase: GV66_10080.
Step 3: Isocitrate <=> 2-Oxoglutarate. Isocitrate + NADP+ <=> Oxalosuccinate + NADPH + H+ (R01899, EC 1.1.1.42). Catalysed by isocitrate dehydrogenase: GV66_10085. Then: Oxalosuccinate <=> 2-Oxoglutarate + CO2 (R00268, EC 1.1.1.42). Catalysed by isocitrate dehydrogenase: GV66_10085. Alternatively: Isocitrate + NADP+ <=> 2-Oxoglutarate + CO2 + NADPH + H+ (R00267, EC 1.1.1.42). Catalysed by isocitrate dehydrogenase: GV66_10085.

NAD biosynthesis, aspartate => quinolinate => NAD (module M00115, complete in this genome):
Step 1: L-Aspartate <=> Iminoaspartate. L-Aspartate + Oxygen <=> Iminoaspartate + Hydrogen peroxide (R00481, EC 1.4.3.16). Catalysed by L-aspartate oxidase: GV66_06145. Alternatively: L-Aspartate + NAD+ <=> Iminoaspartate + NADH + H+ (R07410, EC 1.4.1.21). Catalysed by aspartate dehydrogenase: GV66_00415. Alternatively: L-Aspartate + NADP+ <=> Iminoaspartate + NADPH + H+ (R07407, EC 1.4.1.21). Catalysed by aspartate dehydrogenase: GV66_00415.
Step 2: Iminoaspartate <=> Quinolinate. Quinolinate + 2 H2O + Orthophosphate <=> Iminoaspartate + Glycerone phosphate (R04292, EC 2.5.1.72). Catalysed by quinolinate synthase: GV66_05935.
Step 3: Quinolinate <=> Nicotinate D-ribonucleotide. Nicotinate D-ribonucleotide + Diphosphate + CO2 <=> Quinolinate + 5-Phospho-alpha-D-ribose 1-diphosphate (R03348, EC 2.4.2.19). Catalysed by nicotinate-nucleotide pyrophosphorylase (carboxylating): GV66_12380.
Step 4: Nicotinate D-ribonucleotide <=> Deamino-NAD+. ATP + Nicotinate D-ribonucleotide <=> Diphosphate + Deamino-NAD+ (R03005, EC 2.7.7.18). Catalysed by nicotinate-nucleotide adenylyltransferase: GV66_08505.
Step 5: Deamino-NAD+ <=> NAD+. ATP + Deamino-NAD+ + L-Glutamine + H2O <=> AMP + Diphosphate + NAD+ + L-Glutamate (R00257, EC 6.3.5.1). Catalysed by NAD+ synthase (glutamine-hydrolysing): GV66_12330.

Tryptophan biosynthesis, chorismate => tryptophan (module M00023, complete in this genome):
Step 1: Chorismate <=> Anthranilate. Chorismate + Ammonia <=> Anthranilate + Pyruvate + H2O (R00985, EC 4.1.3.27). Catalysed by anthranilate synthase component I: GV66_21740; anthranilate synthase component II: GV66_21745. Alternatively: Chorismate + L-Glutamine <=> Anthranilate + Pyruvate + L-Glutamate (R00986, EC 4.1.3.27). Catalysed by anthranilate synthase component I: GV66_21740; anthranilate synthase component II: GV66_21745.
Step 2: Anthranilate <=> N-(5-Phospho-D-ribosyl)anthranilate. N-(5-Phospho-D-ribosyl)anthranilate + Diphosphate <=> Anthranilate + 5-Phospho-alpha-D-ribose 1-diphosphate (R01073, EC 2.4.2.18). Catalysed by anthranilate phosphoribosyltransferase: GV66_21750.
Step 3: N-(5-Phospho-D-ribosyl)anthranilate <=> 1-(2-Carboxyphenylamino)-1-deoxy-D-ribulose 5-phosphate (R03509, EC 5.3.1.24). Catalysed by phosphoribosylanthranilate isomerase: GV66_21760.
Step 4: 1-(2-Carboxyphenylamino)-1-deoxy-D-ribulose 5-phosphate <=> Indoleglycerol phosphate. 1-(2-Carboxyphenylamino)-1-deoxy-D-ribulose 5-phosphate <=> Indoleglycerol phosphate + CO2 + H2O (R03508, EC 4.1.1.48). Catalysed by indole-3-glycerol phosphate synthase: GV66_21755.
Step 5: Indoleglycerol phosphate <=> L-Tryptophan. L-Serine + Indoleglycerol phosphate <=> L-Tryptophan + D-Glyceraldehyde 3-phosphate + H2O (R02722, EC 4.2.1.20). Catalysed by tryptophan synthase alpha chain: GV66_21765; tryptophan synthase beta chain: GV66_21735; tryptophan synthase beta chain: GV66_12825.

Guanine ribonucleotide biosynthesis, IMP => GDP,GTP (module M00050, complete in this genome):
Step 1: IMP <=> Xanthosine 5'-phosphate. IMP + NAD+ + H2O <=> Xanthosine 5'-phosphate + NADH + H+ (R01130, EC 1.1.1.205). Catalysed by IMP dehydrogenase: GV66_02390.
Step 2: Xanthosine 5'-phosphate <=> GMP. ATP + Xanthosine 5'-phosphate + Ammonia <=> AMP + Diphosphate + GMP (R01230, EC 6.3.5.2). Catalysed by GMP synthase (glutamine-hydrolysing): guaA (GV66_18610), GV66_18615. Alternatively: ATP + Xanthosine 5'-phosphate + L-Glutamine + H2O <=> AMP + Diphosphate + GMP + L-Glutamate (R01231, EC 6.3.5.2). Catalysed by GMP synthase (glutamine-hydrolysing): guaA, GV66_18615.
Step 3: GMP <=> GDP. ATP + GMP <=> ADP + GDP (R00332, EC 2.7.4.8). Catalysed by guanylate kinase: GV66_08515.
Step 4: GDP <=> GTP. ATP + GDP <=> ADP + GTP (R00330, EC 2.7.4.6). Catalysed by nucleoside-diphosphate kinase: GV66_02555.

Pyrimidine ribonucleotide biosynthesis, UMP => UDP/UTP,CDP/CTP (module M00052, complete in this genome):
Step 1: UMP <=> UDP. ATP + UMP <=> ADP + UDP (R00158, EC 2.7.4.22). Catalysed by uridylate kinase: pyrH (GV66_09575).
Step 2: UDP <=> UTP. ATP + UDP <=> ADP + UTP (R00156, EC 2.7.4.6). Catalysed by nucleoside-diphosphate kinase: GV66_02555.
Step 3: UTP <=> CTP. ATP + UTP + Ammonia <=> ADP + Orthophosphate + CTP (R00571, EC 6.3.4.2). Catalysed by CTP synthase: GV66_18060. Alternatively: ATP + UTP + L-Glutamine + H2O <=> ADP + Orthophosphate + CTP + L-Glutamate (R00573, EC 6.3.4.2). Catalysed by CTP synthase: GV66_18060.
Step 4: CTP <=> CDP. ATP + CDP <=> ADP + CTP (R00570, EC 2.7.4.6). Catalysed by nucleoside-diphosphate kinase: GV66_02555.

Pantothenate biosynthesis, valine/L-aspartate => pantothenate (module M00119, complete in this genome):
Step 1: L-Valine <=> 3-Methyl-2-oxobutanoic acid. Reaction R01214 (GV66_01505), as in step 5 of module M00019.
Step 2: 3-Methyl-2-oxobutanoic acid <=> 2-Dehydropantoate. 5,10-Methylenetetrahydrofolate + 3-Methyl-2-oxobutanoic acid + H2O <=> Tetrahydrofolate + 2-Dehydropantoate (R01226, EC 2.1.2.11). Catalysed by 3-methyl-2-oxobutanoate hydroxymethyltransferase: GV66_14950.
Step 3: 2-Dehydropantoate <=> (R)-Pantoate. (R)-Pantoate + NADP+ <=> 2-Dehydropantoate + NADPH + H+ (R02472, EC 1.1.1.169). Catalysed by 2-dehydropantoate 2-reductase: GV66_05565.
Step 4: New starting compound: L-Aspartate <=> beta-Alanine. L-Aspartate <=> beta-Alanine + CO2 (R00489, EC 4.1.1.11, 4.1.1.15). Catalysed by aspartate 1-decarboxylase: GV66_15485; glutamate decarboxylase: GV66_20740.
Step 5: (R)-Pantoate + beta-Alanine <=> Pantothenate. ATP + (R)-Pantoate + beta-Alanine <=> AMP + Diphosphate + Pantothenate (R02473, EC 6.3.2.1). Catalysed by pantoate--beta-alanine ligase: GV66_15480.

Coenzyme A biosynthesis, pantothenate => CoA (module M00120, complete in this genome):
Step 1: Pantothenate <=> D-4'-Phosphopantothenate. ATP + Pantothenate <=> ADP + D-4'-Phosphopantothenate (R03018, EC 2.7.1.33). Catalysed by type III pantothenate kinase: GV66_13690; type II pantothenate kinase: GV66_19805.
Step 2: D-4'-Phosphopantothenate <=> (R)-4'-Phosphopantothenoyl-L-cysteine. CTP + D-4'-Phosphopantothenate + L-Cysteine <=> CMP + Diphosphate + (R)-4'-Phosphopantothenoyl-L-cysteine (R04231, EC 6.3.2.5). Catalysed by phosphopantothenoylcysteine decarboxylase / phosphopantothenate---cysteine ligase: GV66_15450.
Step 3: (R)-4'-Phosphopantothenoyl-L-cysteine <=> Pantetheine 4'-phosphate. (R)-4'-Phosphopantothenoyl-L-cysteine <=> Pantetheine 4'-phosphate + CO2 (R03269, EC 4.1.1.36). Catalysed by phosphopantothenoylcysteine decarboxylase / phosphopantothenate---cysteine ligase: GV66_15450.
Step 4: Pantetheine 4'-phosphate <=> Dephospho-CoA. ATP + Pantetheine 4'-phosphate <=> Diphosphate + Dephospho-CoA (R03035, EC 2.7.7.3). Catalysed by pantetheine-phosphate adenylyltransferase: GV66_05395.
Step 5: Dephospho-CoA <=> CoA. ATP + Dephospho-CoA <=> ADP + CoA (R00130, EC 2.7.1.24). Catalysed by dephospho-CoA kinase: GV66_19715.

Biotin biosynthesis, pimeloyl-ACP/CoA => biotin (module M00123, complete in this genome):
Step 1: Pimeloyl-[acyl-carrier protein] <=> 8-Amino-7-oxononanoate. Pimeloyl-[acyl-carrier protein] + L-Alanine <=> 8-Amino-7-oxononanoate + Acyl-carrier protein + CO2 (R10124, EC 2.3.1.47). Catalysed by 8-amino-7-oxononanoate synthase: GV66_15190, GV66_17150.
Step 2: New starting compound: Pimeloyl-CoA <=> 8-Amino-7-oxononanoate. Pimeloyl-CoA + L-Alanine <=> 8-Amino-7-oxononanoate + CoA + CO2 (R03210, EC 2.3.1.47). Catalysed by 8-amino-7-oxononanoate synthase: GV66_15190, GV66_17150.
Step 3: 8-Amino-7-oxononanoate <=> 7,8-Diaminononanoate. S-Adenosyl-L-methionine + 8-Amino-7-oxononanoate <=> S-Adenosyl-4-methylthio-2-oxobutanoate + 7,8-Diaminononanoate (R03231, EC 2.6.1.62). Catalysed by adenosylmethionine---8-amino-7-oxononanoate aminotransferase: GV66_15185.
Step 4: 7,8-Diaminononanoate <=> Dethiobiotin. ATP + 7,8-Diaminononanoate + CO2 <=> ADP + Orthophosphate + Dethiobiotin (R03182, EC 6.3.3.3). Catalysed by dethiobiotin synthetase: GV66_15205.
Step 5: Dethiobiotin <=> Biotin. Dethiobiotin + Sulfur donor + 2 S-Adenosyl-L-methionine + 2 e- + 2 H+ <=> Biotin + 2 L-Methionine + 2 5'-Deoxyadenosine (R01078, EC 2.8.1.6). Catalysed by biotin synthase: GV66_01980, GV66_15180.

Galacturonate degradation, bacteria, galacturonate => pyruvate + glyceraldehyde-3P (module M00631, complete in this genome):
Step 1: D-Galacturonate <=> D-Tagaturonate (R01983, EC 5.3.1.12). Catalysed by glucuronate isomerase: GV66_16820.
Step 2: D-Tagaturonate <=> D-Altronate. D-Altronate + NAD+ <=> D-Tagaturonate + NADH + H+ (R02555, EC 1.1.1.58). Catalysed by tagaturonate reductase: GV66_16825.
Step 3: D-Altronate <=> 2-Dehydro-3-deoxy-D-gluconate. D-Altronate <=> 2-Dehydro-3-deoxy-D-gluconate + H2O (R01540, EC 4.2.1.7). Catalysed by altronate hydrolase: GV66_16710.
Step 4: 2-Dehydro-3-deoxy-D-gluconate <=> 2-Dehydro-3-deoxy-6-phospho-D-gluconate. ATP + 2-Dehydro-3-deoxy-D-gluconate <=> ADP + 2-Dehydro-3-deoxy-6-phospho-D-gluconate (R01541, EC 2.7.1.45). Catalysed by 2-dehydro-3-deoxygluconokinase: GV66_06895, GV66_14200, GV66_16720.
Step 5: 2-Dehydro-3-deoxy-6-phospho-D-gluconate <=> Pyruvate + D-Glyceraldehyde 3-phosphate. 2-Dehydro-3-deoxy-6-phospho-D-gluconate <=> D-Glyceraldehyde 3-phosphate + Pyruvate (R05605, EC 4.1.2.14). Catalysed by 2-dehydro-3-deoxyphosphogluconate aldolase / (4S)-4-hydroxy-2-oxoglutarate aldolase: GV66_16725.

GDP-D-Rha4N biosynthesis, Fru-6P => GDP-D-Rha4N (module M01006, complete in this genome):
Step 1: D-Fructose 6-phosphate <=> D-Mannose 6-phosphate. D-Mannose 6-phosphate <=> D-Fructose 6-phosphate (R00772, EC 5.3.1.8). Catalysed by mannose-6-phosphate isomerase: GV66_08800.
Step 2: D-Mannose 6-phosphate <=> D-Mannose 1-phosphate (R01818, EC 5.4.2.8). Catalysed by phosphomannomutase: GV66_00215.
Step 3: D-Mannose 1-phosphate <=> GDP-mannose. GTP + D-Mannose 1-phosphate <=> Diphosphate + GDP-mannose (R00885, EC 2.7.7.13). Catalysed by mannose-1-phosphate guanylyltransferase: GV66_04175, GV66_14150, GV66_21020.
Step 4: GDP-mannose <=> GDP-4-dehydro-6-deoxy-D-mannose. GDP-mannose <=> GDP-4-dehydro-6-deoxy-D-mannose + H2O (R00888, EC 4.2.1.47). Catalysed by GDPmannose 4,6-dehydratase: GV66_14160, GV66_21015.
Step 5: GDP-4-dehydro-6-deoxy-D-mannose <=> GDP-4-amino-4,6-dideoxy-alpha-D-mannose. GDP-4-amino-4,6-dideoxy-alpha-D-mannose + 2-Oxoglutarate <=> GDP-4-dehydro-6-deoxy-D-mannose + L-Glutamate (R10460, EC 2.6.1.102). Catalysed by perosamine synthetase: GV66_21495.

Adenine ribonucleotide biosynthesis, IMP => ADP,ATP (module M00049, complete in this genome):
Step 1: IMP <=> N6-(1,2-Dicarboxyethyl)-AMP. GTP + IMP + L-Aspartate <=> GDP + Orthophosphate + N6-(1,2-Dicarboxyethyl)-AMP (R01135, EC 6.3.4.4). Catalysed by adenylosuccinate synthase: GV66_10400.
Step 2: N6-(1,2-Dicarboxyethyl)-AMP <=> AMP. N6-(1,2-Dicarboxyethyl)-AMP <=> Fumarate + AMP (R01083, EC 4.3.2.2). Catalysed by adenylosuccinate lyase: GV66_08420.
Step 3: AMP <=> ADP. ATP + AMP <=> 2 ADP (R00127, EC 2.7.4.3). Catalysed by adenylate kinase: GV66_08710.
Step 4: ADP <=> ATP. ATP + NDP <=> ADP + Nucleoside triphosphate (R00331, EC 2.7.4.6). Catalysed by nucleoside-diphosphate kinase: GV66_02555.

CMP-KDO biosynthesis, ribulose-5P => CMP-KDO (module M00063, complete in this genome):
Step 1: D-Ribulose 5-phosphate <=> D-Arabinose 5-phosphate. D-Arabinose 5-phosphate <=> D-Ribulose 5-phosphate (R01530, EC 5.3.1.13). Catalysed by arabinose-5-phosphate isomerase: GV66_05205.
Step 2: D-Arabinose 5-phosphate <=> 3-Deoxy-D-manno-octulosonate 8-phosphate. 3-Deoxy-D-manno-octulosonate 8-phosphate + Orthophosphate <=> Phosphoenolpyruvate + D-Arabinose 5-phosphate + H2O (R03254, EC 2.5.1.55). Catalysed by 2-dehydro-3-deoxyphosphooctonate aldolase (KDO 8-P synthase): GV66_18580.
Step 3: 3-Deoxy-D-manno-octulosonate 8-phosphate <=> 3-Deoxy-D-manno-octulosonate. 3-Deoxy-D-manno-octulosonate 8-phosphate + H2O <=> 3-Deoxy-D-manno-octulosonate + Orthophosphate (R03350, EC 3.1.3.45). Catalysed by 3-deoxy-D-manno-octulosonate 8-phosphate phosphatase (KDO 8-P phosphatase): GV66_13020.
Step 4: 3-Deoxy-D-manno-octulosonate <=> CMP-3-deoxy-D-manno-octulosonate. CTP + 3-Deoxy-D-manno-octulosonate <=> Diphosphate + CMP-3-deoxy-D-manno-octulosonate (R03351, EC 2.7.7.38). Catalysed by 3-deoxy-manno-octulosonate cytidylyltransferase (CMP-KDO synthetase): GV66_17930.

C1-unit interconversion, prokaryotes (module M00140, complete in this genome):
Step 1: Tetrahydrofolate <=> 5,10-Methylenetetrahydrofolate. 5,10-Methylenetetrahydrofolate + Glycine + H2O <=> Tetrahydrofolate + L-Serine (R00945, EC 2.1.2.1). Catalysed by glycine hydroxymethyltransferase: glyA (GV66_18005).
Step 2: 5,10-Methylenetetrahydrofolate <=> 5,10-Methenyltetrahydrofolate. 5,10-Methylenetetrahydrofolate + NADP+ <=> 5,10-Methenyltetrahydrofolate + NADPH (R01220, EC 1.5.1.5). Catalysed by methylenetetrahydrofolate dehydrogenase (NADP+) / methenyltetrahydrofolate cyclohydrolase: GV66_11245.
Step 3: 5,10-Methenyltetrahydrofolate <=> 10-Formyltetrahydrofolate. 5,10-Methenyltetrahydrofolate + H2O <=> 10-Formyltetrahydrofolate + H+ (R01655, EC 3.5.4.9). Catalysed by methylenetetrahydrofolate dehydrogenase (NADP+) / methenyltetrahydrofolate cyclohydrolase: GV66_11245; methenyltetrahydrofolate cyclohydrolase: GV66_01890.
Step 4: 10-Formyltetrahydrofolate <=> Tetrahydrofolate. Tetrahydrofolate + Formate + ATP <=> ADP + Orthophosphate + 10-Formyltetrahydrofolate (R00943, EC 6.3.4.3). Catalysed by formate--tetrahydrofolate ligase: GV66_16015.

Histidine degradation, histidine => N-formiminoglutamate => glutamate (module M00045, complete in this genome):
Step 1: L-Histidine <=> Urocanate. L-Histidine <=> Urocanate + Ammonia (R01168, EC 4.3.1.3). Catalysed by histidine ammonia-lyase: GV66_01895.
Step 2: Urocanate <=> 4-Imidazolone-5-propanoate. 4-Imidazolone-5-propanoate <=> Urocanate + H2O (R02914, EC 4.2.1.49). Catalysed by urocanate hydratase: GV66_01875.
Step 3: 4-Imidazolone-5-propanoate <=> N-Formimino-L-glutamate. 4-Imidazolone-5-propanoate + H2O <=> N-Formimino-L-glutamate (R02288, EC 3.5.2.7). Catalysed by imidazolonepropionase: GV66_01885.
Step 4: N-Formimino-L-glutamate <=> N-Formyl-L-glutamate. Reaction R02286. No gene is listed for this step.
Step 5: N-Formyl-L-glutamate <=> L-Glutamate. Reaction R00525. No gene is listed for this step.
Alternative to steps 4-5: N-Formimino-L-glutamate <=> L-Glutamate. 5-Formiminotetrahydrofolate + L-Glutamate <=> Tetrahydrofolate + N-Formimino-L-glutamate (R02287, EC 2.1.2.5). Catalysed by glutamate formiminotransferase / 5-formyltetrahydrofolate cyclo-ligase: GV66_01880.

Isoleucine biosynthesis, pyruvate => 2-oxobutanoate (module M00535, complete in this genome):
Step 1: Pyruvate <=> (R)-2-Methylmalate. Acetyl-CoA + Pyruvate + H2O <=> (R)-2-Methylmalate + CoA (R07399, EC 2.3.3.21). Catalysed by (R)-citramalate synthase: GV66_10350.
Step 2: (R)-2-Methylmalate <=> 2-Methylmaleate. (R)-2-Methylmalate <=> 2-Methylmaleate + H2O (R03896, EC 4.2.1.35). Catalysed by 3-isopropylmalate/(R)-2-methylmalate dehydratase large subunit: GV66_10340; 3-isopropylmalate/(R)-2-methylmalate dehydratase small subunit: GV66_10345.
Step 3: 2-Methylmaleate <=> D-erythro-3-Methylmalate. 2-Methylmaleate + H2O <=> D-erythro-3-Methylmalate (R03898, EC 4.2.1.35). Catalysed by 3-isopropylmalate/(R)-2-methylmalate dehydratase large subunit: GV66_10340; 3-isopropylmalate/(R)-2-methylmalate dehydratase small subunit: GV66_10345.
Step 4: D-erythro-3-Methylmalate <=> 2-Oxobutanoate. 2-Oxobutanoate + CO2 + NADH + H+ <=> D-erythro-3-Methylmalate + NAD+ (R00994, EC 1.1.1.85). Catalysed by 3-isopropylmalate dehydrogenase: GV66_10355.

Glycine cleavage system (module M00621, complete in this genome):
Step 1: Glycine + Lipoylprotein <=> [Protein]-S8-aminomethyldihydrolipoyllysine + CO2 (R03425, EC 1.4.4.2). Catalysed by glycine cleavage system P protein (glycine dehydrogenase): GV66_16035.
Step 2: [Protein]-S8-aminomethyldihydrolipoyllysine + Tetrahydrofolate <=> Dihydrolipoylprotein + 5,10-Methylenetetrahydrofolate + Ammonia (R04125, EC 2.1.2.10). Catalysed by glycine cleavage system T protein (aminomethyltransferase): GV66_19765.
Step 3: Dihydrolipoylprotein <=> Lipoylprotein. Dihydrolipoylprotein + NAD+ <=> Lipoylprotein + NADH + H+ (R03815, EC 1.8.1.4). Catalysed by dihydrolipoyl dehydrogenase: GV66_06160, GV66_10520.
Step 4: From the substrate of step 2: Glycine + Tetrahydrofolate <=> Ammonia + 5,10-Methylenetetrahydrofolate. Glycine + Tetrahydrofolate + NAD+ <=> 5,10-Methylenetetrahydrofolate + Ammonia + CO2 + NADH + H+ (R01221, EC 1.4.1.27). Catalysed by glycine cleavage system P protein (glycine dehydrogenase): GV66_16035; dihydrolipoyl dehydrogenase: GV66_06160, GV66_10520; glycine cleavage system T protein (aminomethyltransferase): GV66_19765; glycine cleavage system H protein: GV66_04280.

Leucine biosynthesis, 2-oxoisovalerate => 2-oxoisocaproate (module M00432, complete in this genome):
Step 1: 3-Methyl-2-oxobutanoic acid + Acetyl-CoA <=> alpha-Isopropylmalate. alpha-Isopropylmalate + CoA <=> Acetyl-CoA + 3-Methyl-2-oxobutanoic acid + H2O (R01213, EC 2.3.3.13). Catalysed by 2-isopropylmalate synthase: GV66_10335.
Step 2: alpha-Isopropylmalate => (2R,3S)-3-Isopropylmalate. alpha-Isopropylmalate <=> 2-Isopropylmaleate + H2O (R03968, EC 4.2.1.33). Catalysed by 3-isopropylmalate/(R)-2-methylmalate dehydratase large subunit: GV66_10340; 3-isopropylmalate/(R)-2-methylmalate dehydratase small subunit: GV66_10345. Then: (2R,3S)-3-Isopropylmalate <=> 2-Isopropylmaleate + H2O (R04001, EC 4.2.1.33). Catalysed by 3-isopropylmalate/(R)-2-methylmalate dehydratase large subunit: GV66_10340; 3-isopropylmalate/(R)-2-methylmalate dehydratase small subunit: GV66_10345.
Step 3: (2R,3S)-3-Isopropylmalate <=> 4-Methyl-2-oxopentanoate. (2R,3S)-3-Isopropylmalate + NAD+ <=> (2S)-2-Isopropyl-3-oxosuccinate + NADH + H+ (R04426, EC 1.1.1.85). Catalysed by 3-isopropylmalate dehydrogenase: GV66_10355. Then: 4-Methyl-2-oxopentanoate + CO2 <=> (2S)-2-Isopropyl-3-oxosuccinate (R01652). Non-enzymatic.

Pyruvate oxidation, pyruvate => acetyl-CoA (module M00307, complete in this genome):
Step 1: Pyruvate + Thiamin diphosphate => 2-(alpha-Hydroxyethyl)thiamine diphosphate. Pyruvate + Thiamin diphosphate <=> 2-(alpha-Hydroxyethyl)thiamine diphosphate + CO2 (R00014, EC 2.2.1.6). Catalysed by acetolactate synthase I/II/III large subunit: GV66_13630; acetolactate synthase I/III small subunit: GV66_13635.
Step 2: 2-(alpha-Hydroxyethyl)thiamine diphosphate + Enzyme N6-(lipoyl)lysine => [Dihydrolipoyllysine-residue acetyltransferase] S-acetyldihydrolipoyllysine + Thiamin diphosphate. Reaction R03270. No gene is listed for this step.
Step 3: [Dihydrolipoyllysine-residue acetyltransferase] S-acetyldihydrolipoyllysine => Acetyl-CoA + Enzyme N6-(dihydrolipoyl)lysine. Reaction R02569. No gene is listed for this step.
Alternative to steps 1-3: Pyruvate <=> Acetyl-CoA. Pyruvate + CoA + NAD+ <=> Acetyl-CoA + CO2 + NADH + H+ (R00209, EC 1.2.1.104). Catalysed by dihydrolipoyl dehydrogenase: GV66_06160, GV66_10520. Alternatively: 2 Reduced ferredoxin + Acetyl-CoA + CO2 + 2 H+ <=> 2 Oxidized ferredoxin + Pyruvate + CoA (R01196, EC 1.2.7.1, 1.2.7.11). Catalysed by 2-oxoglutarate/2-oxoacid ferredoxin oxidoreductase subunit alpha: GV66_07300, GV66_12040; 2-oxoglutarate/2-oxoacid ferredoxin oxidoreductase subunit beta: GV66_07305, GV66_12030; pyruvate-ferredoxin/flavodoxin oxidoreductase: GV66_19540. Alternatively: Pyruvate + CoA + Oxidized flavodoxin <=> Acetyl-CoA + CO2 + Reduced flavodoxin (R10866, EC 1.2.8.1). Catalysed by pyruvate-ferredoxin/flavodoxin oxidoreductase: GV66_19540.
Step 4: Enzyme N6-(dihydrolipoyl)lysine <=> Enzyme N6-(lipoyl)lysine. Enzyme N6-(dihydrolipoyl)lysine + NAD+ <=> Enzyme N6-(lipoyl)lysine + NADH + H+ (R07618, EC 1.8.1.4). Catalysed by dihydrolipoyl dehydrogenase: GV66_06160, GV66_10520.

dTDP-L-Rha biosynthesis, Glc-1P => dTDP-L-Rha (module M00793, complete in this genome):
Step 1: D-Glucose 1-phosphate <=> dTDP-glucose. dTTP + D-Glucose 1-phosphate <=> Diphosphate + dTDP-glucose (R02328, EC 2.7.7.24). Catalysed by glucose-1-phosphate thymidylyltransferase: GV66_11415, GV66_12655, GV66_14265, GV66_21030.
Step 2: dTDP-glucose <=> dTDP-4-oxo-6-deoxy-D-glucose. dTDP-glucose <=> dTDP-4-oxo-6-deoxy-D-glucose + H2O (R06513, EC 4.2.1.46). Catalysed by dTDP-glucose 4,6-dehydratase: GV66_01675, GV66_11400, GV66_12670, GV66_14250.
Step 3: dTDP-4-oxo-6-deoxy-D-glucose <=> dTDP-4-dehydro-beta-L-rhamnose (R06514, EC 5.1.3.13). Catalysed by dTDP-4-dehydrorhamnose 3,5-epimerase: GV66_11410, GV66_12660, GV66_14260, GV66_21035, GV66_21425.
Step 4: dTDP-4-dehydro-beta-L-rhamnose <=> dTDP-L-rhamnose. dTDP-L-rhamnose + NADP+ <=> dTDP-4-dehydro-beta-L-rhamnose + NADPH + H+ (R02777, EC 1.1.1.133). Catalysed by dTDP-4-dehydrorhamnose reductase: GV66_00435, GV66_11405, GV66_12665, GV66_14255.

Lipoic acid biosynthesis, plants and bacteria, octanoyl-ACP => dihydrolipoyl-E2/H (module M00881, complete in this genome):
Step 1: Octanoyl-[acp] <=> [Lipoyl-carrier protein E2]-N6-octanoyl-L-lysine. Octanoyl-[acp] + Lipoyl-carrier protein E2 <=> [Lipoyl-carrier protein E2]-N6-octanoyl-L-lysine + Acyl-carrier protein (R12427, EC 2.3.1.181). Catalysed by lipoyl(octanoyl) transferase: GV66_16070.
Step 2: [Lipoyl-carrier protein E2]-N6-octanoyl-L-lysine <=> Enzyme N6-(dihydrolipoyl)lysine. [Lipoyl-carrier protein E2]-N6-octanoyl-L-lysine + [Fe-S] cluster scaffold protein carrying a [4Fe-4S]2+ cluster + 2 S-Adenosyl-L-methionine + 2 Reduced [2Fe-2S] ferredoxin + 8 H+ <=> Enzyme N6-(dihydrolipoyl)lysine + [Fe-S] cluster scaffold protein + 2 Hydrogen sulfide + 4 Fe2+ + 2 L-Methionine + 2 5'-Deoxyadenosine + 2 Oxidized [2Fe-2S] ferredoxin (R12423, EC 2.8.1.8). Catalysed by lipoyl synthase: GV66_10235.
Step 3: From the substrate of step 1: Octanoyl-[acp] <=> [Glycine cleavage system H]-N6-octanoyl-L-lysine. Octanoyl-[acp] + Glycine cleavage system H <=> [Glycine cleavage system H]-N6-octanoyl-L-lysine + Acyl-carrier protein (R12428, EC 2.3.1.181). Catalysed by lipoyl(octanoyl) transferase: GV66_16070.
Step 4: [Glycine cleavage system H]-N6-octanoyl-L-lysine <=> Dihydrolipoylprotein. [Glycine cleavage system H]-N6-octanoyl-L-lysine + [Fe-S] cluster scaffold protein carrying a [4Fe-4S]2+ cluster + 2 S-Adenosyl-L-methionine + 2 Reduced [2Fe-2S] ferredoxin + 8 H+ <=> Dihydrolipoylprotein + [Fe-S] cluster scaffold protein + 2 Hydrogen sulfide + 4 Fe2+ + 2 L-Methionine + 2 5'-Deoxyadenosine + 2 Oxidized [2Fe-2S] ferredoxin (R12424, EC 2.8.1.8). Catalysed by lipoyl synthase: GV66_10235.

UDP-GalNAcA biosynthesis, UDP-GlcNAc => UDP-GalNAcA (module M01036, complete in this genome):
Step 1: UDP-N-acetyl-alpha-D-glucosamine <=> UDP-N-acetyl-2-amino-2-deoxy-D-glucuronate. UDP-N-acetyl-alpha-D-glucosamine + 2 NAD+ + H2O <=> UDP-N-acetyl-2-amino-2-deoxy-D-glucuronate + 2 NADH + 2 H+ (R00421, EC 1.1.1.136). Catalysed by UDP-N-acetyl-D-glucosamine/UDP-N-acetyl-D-galactosamine dehydrogenase: GV66_08050.
Step 2: UDP-N-acetyl-2-amino-2-deoxy-D-glucuronate <=> UDP-N-acetyl-D-galactosaminuronic acid (R08706, EC 5.1.3.45). Catalysed by UDP-N-acetylglucosamine/UDP-N-acetyl-alpha-D-glucosaminouronate 4-epimerase: GV66_08095.
Step 3: From the substrate of step 1: UDP-N-acetyl-alpha-D-glucosamine <=> UDP-N-acetyl-D-galactosamine (R00418, EC 5.1.3.7). Catalysed by UDP-N-acetylglucosamine/UDP-N-acetyl-alpha-D-glucosaminouronate 4-epimerase: GV66_08095.
Step 4: UDP-N-acetyl-D-galactosamine <=> UDP-N-acetyl-D-galactosaminuronic acid. UDP-N-acetyl-D-galactosamine + 2 NAD+ + H2O <=> UDP-N-acetyl-D-galactosaminuronic acid + 2 NADH + 2 H+ (R06894, EC 1.1.1.-). Catalysed by UDP-N-acetyl-D-glucosamine/UDP-N-acetyl-D-galactosamine dehydrogenase: GV66_08050.

Serine biosynthesis, glycerate-3P => serine (module M00020, complete in this genome):
Step 1: 3-Phospho-D-glycerate <=> 3-Phosphonooxypyruvate. 3-Phospho-D-glycerate + NAD+ <=> 3-Phosphonooxypyruvate + NADH + H+ (R01513, EC 1.1.1.95). Catalysed by D-3-phosphoglycerate dehydrogenase / 2-oxoglutarate reductase: GV66_17480.
Step 2: 3-Phosphonooxypyruvate <=> O-Phospho-L-serine. O-Phospho-L-serine + 2-Oxoglutarate <=> 3-Phosphonooxypyruvate + L-Glutamate (R04173, EC 2.6.1.52). Catalysed by phosphoserine aminotransferase: GV66_17475.
Step 3: O-Phospho-L-serine <=> L-Serine. O-Phospho-L-serine + H2O <=> L-Serine + Orthophosphate (R00582, EC 3.1.3.3). Catalysed by phosphoserine phosphatase: GV66_17110.

Proline biosynthesis, glutamate => proline (module M00015, complete in this genome):
Step 1: L-Glutamate <=> L-Glutamyl 5-phosphate. ATP + L-Glutamate <=> ADP + L-Glutamyl 5-phosphate (R00239, EC 2.7.2.11). Catalysed by glutamate 5-kinase: GV66_02960.
Step 2: L-Glutamyl 5-phosphate <=> L-Glutamate 5-semialdehyde. L-Glutamate 5-semialdehyde + Orthophosphate + NADP+ <=> L-Glutamyl 5-phosphate + NADPH + H+ (R03313, EC 1.2.1.41). Catalysed by glutamate-5-semialdehyde dehydrogenase: GV66_02955.
Step 3: L-Glutamate 5-semialdehyde <=> (S)-1-Pyrroline-5-carboxylate. L-Glutamate 5-semialdehyde <=> (S)-1-Pyrroline-5-carboxylate + H2O (R03314). Non-enzymatic.
Step 4: (S)-1-Pyrroline-5-carboxylate <=> L-Proline. L-Proline + NADP+ <=> (S)-1-Pyrroline-5-carboxylate + NADPH + H+ (R01251, EC 1.5.1.2). Catalysed by pyrroline-5-carboxylate reductase: GV66_03120.
